Lipopolysaccharide biosynthesis in an organism or community that the file does not name
Subsystem of Psychrobacter_sp_A36_bc80_testmultiplegenomes (TheMEMOLab/SalmonMicrobialGenomeAtlas_SMGA), a genome-scale metabolic model of an organism or community that the file does not name. It holds 30 reactions and 15 genes.

1. 3-deoxy-D-manno-octulosonic-acid 8-phosphate synthease, reversible
   D-Arabinose 5-phosphate + H2O + Phosphoenolpyruvate <=> 3-Deoxy-D-manno-octulosonate 8-phosphate + phosphate  (cytosol)
   Genes: Psychrobacter_sp._A36_bc80__testmultiplegenomes.RAST.CDS.1721 or Psychrobacter_sp._A36_bc80__testmultiplegenomes.RAST.CDS.1720

2. 3-deoxy-manno-octulosonate-8-phosphatase, EC 3.1.3.45
   H2O + 3-Deoxy-D-manno-octulosonate 8-phosphate => 3-Deoxy-D-manno-2-octulosonate + phosphate  (cytosol)
   Genes: Psychrobacter_sp._A36_bc80__testmultiplegenomes.RAST.CDS.2823

3. 3-deoxy-manno-octulosonate cytidylyltransferase, EC 2.7.7.38
   CTP + 3-Deoxy-D-manno-2-octulosonate => CMP-3-deoxy-D-manno-octulosonate + Diphosphate  (cytosol)
   Genes: Psychrobacter_sp._A36_bc80__testmultiplegenomes.RAST.CDS.3148

4. 3-deoxy-D-manno-octulosonic acid transferase
   CMP-3-deoxy-D-manno-octulosonate + KDO-lipid IV(A) <=> CMP + H+ + KDO(2)-lipid IV(A)  (cytosol)
   Genes: Psychrobacter_sp._A36_bc80__testmultiplegenomes.RAST.CDS.1844

5. Endotoxin Synthesis (lauroyl transferase), EC 2.3.1.241
   Dodecanoyl-ACP (n-C12:0ACP) + KDO(2)-lipid IV(A) => acyl carrier protein + KDO(2)-lipid IV(A) with laurate  (cytosol)
   Genes: Psychrobacter_sp._A36_bc80__testmultiplegenomes.RAST.CDS.2382 or Psychrobacter_sp._A36_bc80__testmultiplegenomes.RAST.CDS.3360 or Psychrobacter_sp._A36_bc80__testmultiplegenomes.RAST.CDS.3359

6. Endotoxin Synthesis (myristoyl transferase), EC 2.3.1.243
   KDO(2)-lipid IV(A) with laurate + Myristoyl-ACP (n-C14:0ACP) => acyl carrier protein + KDO(2)-lipid (A)  (cytosol)

7. heptosyltransferase I (LPS core synthesis), EC 2.4
   ADP-L-glycero-D-manno-heptose + KDO(2)-lipid (A) => ADP + H+ + heptosyl-kdo2-lipidA  (cytosol)

8. heptosyltransferase II (LPS core synthesis), EC 2
   ADP-L-glycero-D-manno-heptose + heptosyl-kdo2-lipidA => ADP + H+ + heptosyl-heptosyl-kdo2-lipidA  (cytosol)

9. LPS heptose kinase I (LPS core synthesis)
   ATP + heptosyl-heptosyl-kdo2-lipidA => ADP + H+ + phospho-heptosyl-heptosyl-kdo2-lipidA  (cytosol)

10. heptosyltransferase III (LPS core synthesis)
   ADP-L-glycero-D-manno-heptose + phospho-heptosyl-heptosyl-kdo2-lipidA => ADP + H+ + heptosyl-phospho-heptosyl-heptosyl-kdo2-lipidA  (cytosol)

11. LPS heptose kinase II (LPS core synthesis)
   ATP + heptosyl-phospho-heptosyl-heptosyl-kdo2-lipidA => ADP + H+ + phospho-heptosyl-phospho-heptosyl-heptosyl-kdo2-lipidA  (cytosol)

12. 3-deoxy-D-manno-octulosonic acid transferase III (LPS core biosynthesis)
   CMP-3-deoxy-D-manno-octulosonate + phospho-heptosyl-phospho-heptosyl-heptosyl-kdo2-lipidA => CMP + H+ + kdo-phospho-heptosyl-phospho-heptosyl-heptosyl-kdo2-lipidA  (cytosol)

13. rhamnosyltransferase I (LPS core biosynthesis)
   dTDP-L-rhamnose + kdo-phospho-heptosyl-phospho-heptosyl-heptosyl-kdo2-lipidA => dTDP + H+ + inner core oligosaccharide lipid A (E coli)  (cytosol)

14. glucosyltransferase I (LPS core synthesis)
   inner core oligosaccharide lipid A (E coli) + UDPglucose => glucosyl-inner core oligosaccharide lipid A + H+ + UDP  (cytosol)

15. galactosyltransferase I (LPS core synthesis)
   glucosyl-inner core oligosaccharide lipid A + UDPglucose => galactosyl-glucosyl-inner core oligosaccharide lipid A + H+ + UDP  (cytosol)

16. glucosyltransferase II (LPS core synthesis)
   galactosyl-glucosyl-inner core oligosaccharide lipid A + UDPglucose => glucosyl-galactosyl-glucosyl-inner core oligosaccharide lipid A + H+ + UDP  (cytosol)

17. glucosyltransferase III (LPS core synthesis)
   glucosyl-galactosyl-glucosyl-inner core oligosaccharide lipid A + UDPglucose => glucosyl-glucosyl-galactosyl-glucosyl-inner core oligosaccharide lipid A + H+ + UDP  (cytosol)

18. heptosyltransferase IV (LPS core synthesis), EC 2.4.1.56
   ADP-L-glycero-D-manno-heptose + glucosyl-glucosyl-galactosyl-glucosyl-inner core oligosaccharide lipid A => ADP + core oligosaccharide lipid A + H+  (cytosol)

19. 3-deoxy-D-manno-octulosonic acid transferase, EC 2.4.99.12
   CMP-3-deoxy-D-manno-octulosonate + 2,3,23-Tetrakis(beta-hydroxymyristoyl)-D-glucosaminyl-1,6-beta-D-glucosamine 1,4-bisphosphate => CMP + H+ + KDO-lipid IV(A)  (cytosol)
   Genes: Psychrobacter_sp._A36_bc80__testmultiplegenomes.RAST.CDS.1844

20. sedoheptulose 7-phosphate isomerase (reversible)
   Sedoheptulose 7-phosphate <=> D-Glycero-D-manno-heptose 7-phosphate  (cytosol)

21. D-glycero-D-manno-heptose 7-phosphate kinase
   ATP + D-Glycero-D-manno-heptose 7-phosphate => ADP + D-Glycero-D-manno-heptose 1,7-bisphosphate + H+  (cytosol)

22. D-glycero-D-manno-heptose 1,7-bisphosphate phosphatase
   D-Glycero-D-manno-heptose 1,7-bisphosphate + H2O => D-Glycero-D-manno-heptose 1-phosphate + phosphate  (cytosol)

23. D-glycero-D-manno-hepose 1-phosphate adenyltransferase, EC 2.7.7.70
   ATP + D-Glycero-D-manno-heptose 1-phosphate + H+ => ADP-D-glycero-D-manno-heptose + Diphosphate  (cytosol)

24. ADP-D-glycero-D-manno-heptose epimerase, EC 5.1.3.20
   ADP-D-glycero-D-manno-heptose => ADP-L-glycero-D-manno-heptose  (cytosol)

25. dTDP-4-dehydrorhamnose reductase, reversible
   dTDP-4-dehydro-6-deoxy-L-mannose(2-) + H+ + NADPH <=> dTDP-L-rhamnose + NADP+  (cytosol)
   Genes: Psychrobacter_sp._A36_bc80__testmultiplegenomes.RAST.CDS.492

26. UDP-3-O-acetylglucosamine deacetylase, EC 3.5.1.108
   H2O + UDP-3-O-(3-hydroxytetradecanoyl)-N-acetylglucosamine => Acetate + UDP-3-O-(3-hydroxytetradecanoyl)-D-glucosamine  (cytosol)
   Genes: Psychrobacter_sp._A36_bc80__testmultiplegenomes.RAST.CDS.1498 or Psychrobacter_sp._A36_bc80__testmultiplegenomes.RAST.CDS.1499

27. UDP-3-O-(3-hydroxymyristoyl)glucosamine acyltransferase, EC 2.3.1.191
   (R)-3-Hydroxytetradecanoyl-[acyl-carrier protein] + UDP-3-O-(3-hydroxytetradecanoyl)-D-glucosamine => acyl carrier protein + H+ + UDP-2,3-bis(3-hydroxytetradecanoyl)glucosamine  (cytosol)
   Genes: Psychrobacter_sp._A36_bc80__testmultiplegenomes.RAST.CDS.1926

28. Lipid A disaccaride synthase, EC 2.4.1.182
   2,3-Bis(3-hydroxytetradecanoyl)-beta-D-glucosaminyl 1-phosphate + UDP-2,3-bis(3-hydroxytetradecanoyl)glucosamine => H+ + Lipid A Disaccharide + UDP  (cytosol)
   Genes: Psychrobacter_sp._A36_bc80__testmultiplegenomes.RAST.CDS.2842

29. Tetraacyldisaccharide 4kinase, EC 2.7.1.130
   ATP + Lipid A Disaccharide => ADP + H+ + 2,3,23-Tetrakis(beta-hydroxymyristoyl)-D-glucosaminyl-1,6-beta-D-glucosamine 1,4-bisphosphate  (cytosol)
   Genes: Psychrobacter_sp._A36_bc80__testmultiplegenomes.RAST.CDS.3149

30. UDP-sugar hydrolase, EC 3.6.1.54
   H2O + UDP-2,3-bis(3-hydroxytetradecanoyl)glucosamine => 2 H+ + 2,3-Bis(3-hydroxytetradecanoyl)-beta-D-glucosaminyl 1-phosphate + UMP  (cytosol)
   Genes: Psychrobacter_sp._A36_bc80__testmultiplegenomes.RAST.CDS.3336